SRR9275357.asm1 (Gibbons-Lab/2021_microbiome_course_data): Glycolysis / Gluconeogenesis
Organism: an organism or community that the file does not name
23 reactions and 24 genes.
The model file names no subsystems; reactions are grouped by the subsystem or pathway that their identifiers have in BiGG, VMH, KEGG or MetaCyc, so a group may be only a fragment of its pathway.

1. Alcohol dehydrogenase (ethanol, NADP), EC 1.1.1.1, 1.1.1.184, 1.1.1.2, 1.1.1.21, 1.1.1.71
   Ethanol + Nicotinamide adenine dinucleotide phosphate ⇌ Acetaldehyde + H+ + Nicotinamide adenine dinucleotide phosphate - reduced  (cytosol)
   Genes: k141_16_5 or k141_35_16 or k141_4_38

2. Enolase, EC 4.2.1.11
   D-Glycerate 2-phosphate ⇌ H2O + Phosphoenolpyruvate  (cytosol)
   Genes: k141_71_42

3. Pyruvate kinase, EC 2.7.1.40
   ADP + H+ + Phosphoenolpyruvate → ATP + Pyruvate  (cytosol)
   Genes: k141_71_9

4. L-lactate dehydrogenase, EC 1.1.1.27
   L-Lactate + Nicotinamide adenine dinucleotide ⇌ H+ + Nicotinamide adenine dinucleotide - reduced + Pyruvate  (cytosol)
   Genes: k141_4_22 or k141_54_69 or (k141_4_22 and k141_54_69)

5. Pyruvate dehydrogenase, EC 1.2.1.51, 1.2.4.1, 1.8.1.4, 2.3.1.12
   Coenzyme A + Nicotinamide adenine dinucleotide + Pyruvate → Acetyl-CoA + CO2 + Nicotinamide adenine dinucleotide - reduced  (cytosol)
   Genes: k141_46_53 or k141_71_94

6. Fructose-bisphosphate aldolase, EC 4.1.2.13
   D-Fructose 1,6-bisphosphate ⇌ Dihydroxyacetone phosphate + Glyceraldehyde 3-phosphate  (cytosol)
   Genes: k141_63_79

7. Triose-phosphate isomerase, EC 5.3.1.1
   Dihydroxyacetone phosphate ⇌ Glyceraldehyde 3-phosphate  (cytosol)
   Genes: k141_54_71 or k141_54_72

8. Glyceraldehyde-3-phosphate dehydrogenase, EC 1.2.1.12, 1.2.1.59
   Glyceraldehyde 3-phosphate + Nicotinamide adenine dinucleotide + Phosphate ⇌ 3-Phospho-D-glyceroyl phosphate + H+ + Nicotinamide adenine dinucleotide - reduced  (cytosol)
   Genes: k141_6_65

9. Glyceraldehyde-3-phosphate dehydrogenase (NAD(P)+) (phosphorylating), EC 1.2.1.13, 1.2.1.59
   3-Phospho-D-glyceroyl phosphate + H+ + Nicotinamide adenine dinucleotide phosphate - reduced → Glyceraldehyde 3-phosphate + Nicotinamide adenine dinucleotide phosphate + Phosphate  (cytosol)
   Genes: k141_6_65

10. Phosphoglycerate kinase, EC 2.7.2.3
   3-Phospho-D-glycerate + ATP ⇌ 3-Phospho-D-glyceroyl phosphate + ADP  (cytosol)
   Genes: k141_54_72

11. Fructose-bisphosphatase, EC 3.1.3.11
   D-Fructose 1,6-bisphosphate + H2O → D-Fructose 6-phosphate + Phosphate  (cytosol)
   Genes: k141_36_62

12. Glucose 6 phosphate isomerase, EC 5.3.1.9
   Beta D glucose 6 phosphate ⇌ D-Fructose 6-phosphate  (cytosol)
   Genes: k141_70_14

13. Glucose-6-phosphate isomerase, EC 5.3.1.9
   D-Glucose 6-phosphate ⇌ D-Fructose 6-phosphate  (cytosol)
   Genes: k141_70_14

14. Glucose-6-phosphateisomerase,glycosome
   Alpha-D-glucose 6 phosphate ⇌ D-Fructose 6-phosphate  (cytosol)
   Genes: k141_70_14

15. Glucose-1-phosphatase, EC 3.1.3.10
   D-Glucose 1-phosphate + H2O → D-Glucose + Phosphate  (cytosol)
   Genes: k141_71_60

16. Hexokinase (D-glucose:ATP), EC 2.7.1.1, 2.7.1.2
   ATP + D-Glucose → ADP + D-Glucose 6-phosphate + H+  (cytosol)
   Genes: k141_18_86 or k141_79_1

17. Glucose-6-phosphate phosphatase, EC 3.1.3.58, 3.1.3.9
   D-Glucose 6-phosphate + H2O → D-Glucose + Phosphate  (cytosol)
   Genes: k141_18_86 or k141_71_60

18. Glycine-cleavage complex, EC 1.8.1.4
   Dihydrolipolprotein H2S2X + Nicotinamide adenine dinucleotide → H+ + Lipoylprotein S2X + Nicotinamide adenine dinucleotide - reduced  (cytosol)
   Genes: k141_46_53 or k141_71_94 or (k141_20_68 and k141_46_53)

19. Glucose-1-phosphate adenylyltransferase, EC 2.7.7.27
   ATP + D-Glucose 1-phosphate + H+ → ADPglucose + Diphosphate  (cytosol)
   Genes: k141_57_53

20. Glucokinase/hexokinase (glc-A)
   ATP + Alpha D-glucose → ADP + Alpha-D-glucose 6 phosphate + H+  (cytosol)
   Genes: k141_79_1

21. Phosphoglycerate mutase, EC 5.4.2.1, 5.4.2.11, 5.4.2.12
   D-Glycerate 2-phosphate ⇌ 3-Phospho-D-glycerate  (cytosol)
   Genes: k141_33_3 or k141_57_34

22. 1,4-alpha-glucan branching enzyme (glycogen -> bglycogen), EC 2.4.1.18
   Glycogen C6H10O5 → Branching glycogen  (cytosol)
   Genes: k141_71_20

23. Glycogen debranching enzyme (bglycogen -> glycogen), EC 2.4.1.18
   Branching glycogen → Glycogen C6H10O5  (cytosol)
   Genes: k141_71_3